One subsystem of Mycoplasma_L_sp__MAG_02__testmultiplegenomes_RAST_fbamodel_SEED_model (TheMEMOLab/SalmonMicrobialGenomeAtlas_SMGA), a genome-scale metabolic model of an organism or community that the file does not name: 3 reactions.
The model file names no subsystems; reactions are grouped by the subsystem or pathway that their identifiers have in BiGG, VMH, KEGG or MetaCyc, so a group may be only a fragment of its pathway.

reaction | equation | compartment | EC | gene rule | PMID
UDP-N-acetylmuramate:L-alanine ligase (ADP-forming) | UDP-MurNAc + L-Alanine + ATP -> ADP + H+ + UDP-N-acetylmuramoyl-L-alanine + Phosphate | cytosol_0 | 6.3.2.8 | unknown gene | -
UDP-N-acetylmuramoyl-L-alanine:D-glutamate ligase(ADP-forming) | ATP + UDP-N-acetylmuramoyl-L-alanine + D-Glutamate -> Phosphate + UDP-N-acetylmuramoyl-L-alanyl-D-glutamate + H+ + ADP | cytosol_0 | 6.3.2.9 | unknown gene | -
glutamate racemase | L-Glutamate -> D-Glutamate | cytosol_0 | 5.1.1.3 | unknown gene | -

Subsystem: D-Glutamine and D-glutamate metabolism